# Cardiolipin Biosynthesis CL(22:5(7Z,10Z,13Z,16Z,19Z)/18:1(9Z)/16:1(9Z)/18:4(6Z,9Z,12Z,15Z)) (SMP0322122)

Organism: Mus musculus
Category: Metabolite Pathway / Metabolic

## Reactions among these elements
1. Dihydroxyacetone phosphate + NADH => Glycerol 3-phosphate + NAD; enzyme: Glycerol-3-phosphate dehydrogenase [NAD(+)], cytoplasmic (Gpd1)
2. Clupanodonoyl-CoA + Glycerol 3-phosphate => Coenzyme A + LysoPA(22:5(7Z,10Z,13Z,16Z,19Z)/0:0); enzyme: Glycerol-3-phosphate acyltransferase (Gpam)
3. LysoPA(22:5(7Z,10Z,13Z,16Z,19Z)/0:0) + Oleoyl-CoA => PA(22:5(7Z,10Z,13Z,16Z,19Z)/18:1(9Z)) + Coenzyme A; enzyme: 1-Acyl-sn-glycerol-3-phosphate acyltransferase epsilon (Agpat5)
4. Cytidine triphosphate + PA(22:5(7Z,10Z,13Z,16Z,19Z)/18:1(9Z)) => Pyrophosphate + CDP-DG(22:5(7Z,10Z,13Z,16Z,19Z)/18:1(9Z)); enzyme: Phosphatidate cytidylyltransferase 2 (Cds2)
5. CDP-DG(22:5(7Z,10Z,13Z,16Z,19Z)/18:1(9Z)) + Glycerol 3-phosphate => PGP(22:5(7Z,10Z,13Z,16Z,19Z)/18:1(9Z)) + Cytidine monophosphate; enzyme: CDP-diacylglycerol--glycerol-3-phosphate 3-phosphatidyltransferase, mitochondrial (Pgs1)

## Proteins
Glycerol-3-phosphate dehydrogenase [NAD(+)], cytoplasmic (Gpd1, P13707); Glycerol-3-phosphate dehydrogenase [NAD(+)], cytoplasmic (Gpd1, Q5DTS5); 1-Acyl-sn-glycerol-3-phosphate acyltransferase epsilon (Agpat5, Q9D1E8); 1-acyl-sn-glycerol-3-phosphate acyltransferase epsilon (Agpat5, Q8CGN6); Phosphatidate cytidylyltransferase 2 (Cds2, Q99L43); Phosphatidate cytidylyltransferase 2 (Cds2, Q6NSU1); CDP-diacylglycerol--glycerol-3-phosphate 3-phosphatidyltransferase, mitochondrial (Pgs1, Q8BHF7); CDP-diacylglycerol--glycerol-3-phosphate 3-phosphatidyltransferase, mitochondrial (Pgs1, Q8R4R7); Phosphatidylglycerophosphatase and protein-tyrosine phosphatase 1 (Ptpmt1, Q66GT5); Phosphatidylglycerophosphatase and protein-tyrosine phosphatase 1 (Ptpmt1, Q9D622); Glycerol-3-phosphate acyltransferase; Cardiolipin synthase

## Genes in the diagram
Gpam, Crls1

## Metabolites
CDP-DG(22:5(7Z,10Z,13Z,16Z,19Z)/18:1(9Z)); Clupanodonoyl-CoA; Coenzyme A; Cytidine monophosphate; Cytidine triphosphate; Dihydroxyacetone phosphate; Glycerol 3-phosphate; Hydrogen Ion; LysoPA(22:5(7Z,10Z,13Z,16Z,19Z)/0:0); NAD; NADH; Oleoyl-CoA; PA(22:5(7Z,10Z,13Z,16Z,19Z)/18:1(9Z)); PG(16:0/16:0); PGP(22:5(7Z,10Z,13Z,16Z,19Z)/18:1(9Z)); Phosphate; Pyrophosphate; Water

## Summary
Cardiolipin (CL) is an important component of the inner mitochondrial membrane where it constitutes about 20% of the total lipid composition. It is essential for the optimal function of numerous enzymes that are involved in mitochondrial energy metabolism (Wikipedia). Cardiolipin biosynthesis occurs mainly in the mitochondria, but there also exists an alternative synthesis route for CDP-diacylglycerol that takes place in the endoplasmic reticulum. This second route may supplement this pathway. All membrane-localized enzymes are coloured dark green in the image. First, dihydroxyacetone phosphate (or glycerone phosphate) from glycolysis is used by the cytosolic enzyme glycerol-3-phosphate dehydrogenase [NAD(+)] to synthesize sn-glycerol 3-phosphate. Second, the mitochondrial outer membrane enzyme glycerol-3-phosphate acyltransferase esterifies an acyl-group to the sn-1 position of sn-glycerol 3-phosphate to form 1-acyl-sn-glycerol 3-phosphate (lysophosphatidic acid or LPA). Third, the enzyme 1-acyl-sn-glycerol-3-phosphate acyltransferase converts LPA into phosphatidic acid (PA or 1,2-diacyl-sn-glycerol 3-phosphate) by esterifying an acyl-group to the sn-2 position of the glycerol backbone. PA is then transferred to the inner mitochondrial membrane to continue cardiolipin synthesis. Fourth, magnesium-dependent phosphatidate cytidylyltransferase catalyzes the conversion of PA into CDP-diacylglycerol. Fifth, CDP-diacylglycerol--glycerol-3-phosphate 3-phosphatidyltransferase synthesizes phosphatidylglycerophosphate (PGP). Sixth, phosphatidylglycerophosphatase and protein-tyrosine phosphatase dephosphorylates PGP to form phosphatidylglycerol (PG). Last, cardiolipin synthase catalyzes the synthesis of cardiolipin by transferring a phosphatidyl group from a second CDP-diacylglycerol to PG. It requires a divalent metal cation cofactor.

## References
PMID 3027100, PMID 3755721, PMID 3015943, PMID 1721057, PMID 16682971, PMID 16141072